# Metabolic pathways - Glarea lozoyensis (part 6 of 10)
KEGG pathway glz01100
Organism: Glarea lozoyensis (Eukaryotes > Fungi > Ascomycetes > Leotiomycetes)
Projected from a reference pathway through KEGG orthologs, so not all of it need apply to this organism.

Further reactions
- Versiconal hemiacetal acetate <=> Versiconal. Versiconal hemiacetal acetate + H2O <=> Versiconal + Acetate (R10401, EC 3.1.1.94). Catalysed by versiconal hemiacetal acetate esterase: GLAREA_08109.
- 2-Oxoglutarate <=> L-Glutamate. L-Glutamate + NADP+ + H2O <=> 2-Oxoglutarate + Ammonia + NADPH + H+ (R00248, EC 1.4.1.4). Catalysed by glutamate dehydrogenase (NADP+): GLAREA_12806.
- D-Erythrose 4-phosphate + Glycerone phosphate <=> Sedoheptulose 1,7-bisphosphate. Sedoheptulose 1,7-bisphosphate <=> Glycerone phosphate + D-Erythrose 4-phosphate (R01829, EC 4.1.2.13). Catalysed by fructose-bisphosphate aldolase, class II: GLAREA_06008, GLAREA_11810.
- Dolichyl phosphate D-mannose + [Protein]-L-serine <=> (Man)1 (Ser/Thr)1. Dolichyl phosphate D-mannose + [Protein]-L-serine <=> Dolichyl phosphate + G13027 (R07620, EC 2.4.1.109). Catalysed by dolichyl-phosphate-mannose-protein mannosyltransferase: GLAREA_03070, GLAREA_03852, GLAREA_10880.
- 5-Oxopentanoate <=> Glutarate. 5-Oxopentanoate + NAD+ + H2O <=> Glutarate + NADH + H+ (R02401, EC 1.2.1.20). Catalysed by succinate-semialdehyde dehydrogenase / glutarate-semialdehyde dehydrogenase: GLAREA_04277, GLAREA_06705.
- Glutaryl-CoA <=> Crotonoyl-CoA. Glutaryl-CoA + Electron-transferring flavoprotein <=> Crotonoyl-CoA + Reduced electron-transferring flavoprotein + CO2 (R02488, EC 1.3.8.6). Catalysed by glutaryl-CoA dehydrogenase: GLAREA_05338.
- Malonyl-[acp] methyl ester <=> 3-Ketoglutaryl-[acp] methyl ester. Malonyl-[acp] methyl ester + Malonyl-[acyl-carrier protein] <=> 3-Ketoglutaryl-[acp] methyl ester + CO2 + Acyl-carrier protein (R10115, EC 2.3.1.179). Catalysed by 3-oxoacyl-[acyl-carrier-protein] synthase II: GLAREA_06101.
- 3-Ketoglutaryl-[acp] methyl ester <=> 3-Hydroxyglutaryl-[acp] methyl ester. 3-Ketoglutaryl-[acp] methyl ester + NADPH + H+ <=> 3-Hydroxyglutaryl-[acp] methyl ester + NADP+ (R10116, EC 1.1.1.100). Catalysed by 3-oxoacyl-[acyl-carrier protein] reductase: GLAREA_02743, GLAREA_04988, GLAREA_06716, GLAREA_10581.
- Glutaryl-[acp] methyl ester <=> 3-Ketopimeloyl-[acp] methyl ester. Glutaryl-[acp] methyl ester + Malonyl-[acyl-carrier protein] <=> 3-Ketopimeloyl-[acp] methyl ester + CO2 + Acyl-carrier protein (R10119, EC 2.3.1.179). Catalysed by 3-oxoacyl-[acyl-carrier-protein] synthase II: GLAREA_06101.
- 3-Ketopimeloyl-[acp] methyl ester <=> 3-Hydroxypimeloyl-[acp] methyl ester. 3-Ketopimeloyl-[acp] methyl ester + NADPH + H+ <=> 3-Hydroxypimeloyl-[acp] methyl ester + NADP+ (R10120, EC 1.1.1.100). Catalysed by 3-oxoacyl-[acyl-carrier protein] reductase: GLAREA_02743, GLAREA_04988, GLAREA_06716, GLAREA_10581.
- L-Xylulose <=> Xylitol. Xylitol + NADP+ <=> L-Xylulose + NADPH + H+ (R01904, EC 1.1.1.10). Catalysed by L-xylulose reductase: GLAREA_00493; L-xylulose reductase: GLAREA_06523.
- Xylitol <=> D-Xylulose. Xylitol + NAD+ <=> D-Xylulose + NADH + H+ (R01896, EC 1.1.1.14, 1.1.1.9). Catalysed by L-iditol 2-dehydrogenase: GLAREA_00294, GLAREA_10452, GLAREA_11665; D-xylulose reductase: GLAREA_04650, GLAREA_10937.
- D-Xylulose <=> D-Xylulose 5-phosphate. ATP + D-Xylulose <=> ADP + D-Xylulose 5-phosphate (R01639, EC 2.7.1.17). Catalysed by xylulokinase: GLAREA_11945.
- (GlcNAc)4 (Man)3 (Asn)1 <=> (GlcNAc)5 (Man)3 (Asn)1. UDP-N-acetyl-D-glucosamine + G00015 <=> UDP + G00019 (R05986, EC 2.4.1.144). Catalysed by beta-1,4-mannosyl-glycoprotein beta-1,4-N-acetylglucosaminyltransferase: GLAREA_03021.
- (GlcA)2 (GlcN)1 (GlcNAc)1 (S)3 <=> (GlcA)2 (GlcN)1 (GlcNAc)1 (S)2. G13036 + H2O <=> G13037 + Sulfate (R07814, EC 3.10.1.1). Catalysed by N-sulfoglucosamine sulfohydrolase: GLAREA_03587.
- (GlcA)1 (GlcNAc)1 (S)1 <=> (GlcA)1 (GlcNAc)1. G09660 + H2O <=> G02632 + Sulfate (R07819, EC 3.1.6.14). Catalysed by N-acetylglucosamine-6-sulfatase: GLAREA_00160.
- 5-Carboxy-2-pentenoyl-CoA <=> (3S)-3-Hydroxyadipyl-CoA. 5-Carboxy-2-pentenoyl-CoA + H2O <=> (3S)-3-Hydroxyadipyl-CoA (R06942, EC 4.2.1.17). Catalysed by enoyl-CoA hydratase: GLAREA_12945.
- (3S)-3-Hydroxyadipyl-CoA <=> 3-Oxoadipyl-CoA. (3S)-3-Hydroxyadipyl-CoA + NAD+ <=> 3-Oxoadipyl-CoA + NADH + H+ (R06941, EC 1.1.1.157). Catalysed by 3-hydroxybutyryl-CoA dehydrogenase: GLAREA_00891.
- Oxaloacetate + Propanoyl-CoA <=> 2-Methylcitrate. 2-Methylcitrate + CoA <=> Propanoyl-CoA + Oxaloacetate + H2O (R00931, EC 2.3.3.5). Catalysed by 2-methylcitrate synthase: GLAREA_01577.
- 2-Methylcitrate <=> (Z)-But-2-ene-1,2,3-tricarboxylate. 2-Methylcitrate <=> (Z)-But-2-ene-1,2,3-tricarboxylate + H2O (R04424, EC 4.2.1.79). Catalysed by 2-methylcitrate dehydratase: GLAREA_02483.
- (2S,3R)-3-Hydroxybutane-1,2,3-tricarboxylate <=> Succinate. (2S,3R)-3-Hydroxybutane-1,2,3-tricarboxylate <=> Pyruvate + Succinate (R00409, EC 4.1.3.30). Catalysed by isocitrate/methylisocitrate lyase: GLAREA_01576, GLAREA_09662, GLAREA_09995.
- D-Fructose 6-phosphate <=> D-Mannose 6-phosphate. D-Mannose 6-phosphate <=> D-Fructose 6-phosphate (R00772, EC 5.3.1.8). Catalysed by mannose-6-phosphate isomerase: GLAREA_03169, GLAREA_03205.
- Oxaloacetate <=> L-Aspartate. L-Aspartate + 2-Oxoglutarate <=> Oxaloacetate + L-Glutamate (R00355, EC 2.6.1.1). Catalysed by aspartate aminotransferase, cytoplasmic: GLAREA_04659; aspartate aminotransferase, mitochondrial: GLAREA_09653.
- Pyruvate <=> L-Alanine. L-Alanine + 2-Oxoglutarate <=> Pyruvate + L-Glutamate (R00258, EC 2.6.1.2). Catalysed by alanine transaminase: GLAREA_01378.
- N-Acetyl-L-citrulline <=> L-Citrulline. N-Acetyl-L-citrulline + H2O <=> Acetate + L-Citrulline (R09107, EC 3.5.1.16). Catalysed by acetylornithine deacetylase: GLAREA_00740.
- Acetate <=> Acetyl phosphate. ATP + Acetate <=> ADP + Acetyl phosphate (R00315, EC 2.7.2.1). Catalysed by acetate kinase: GLAREA_11248.
- Acetate <=> Acetyl-CoA. ATP + Acetate + CoA <=> AMP + Diphosphate + Acetyl-CoA (R00235, EC 6.2.1.1). Catalysed by acetyl-CoA synthetase: GLAREA_03609.
- 2-Amino-3-carboxymuconate semialdehyde <=> 2-Aminomuconate semialdehyde. 2-Amino-3-carboxymuconate semialdehyde <=> 2-Aminomuconate semialdehyde + CO2 (R04323, EC 4.1.1.45). Catalysed by aminocarboxymuconate-semialdehyde decarboxylase: GLAREA_06726.
- 2-Oxo-3-hydroxy-4-phosphobutanoate <=> O-Phospho-4-hydroxy-L-threonine. O-Phospho-4-hydroxy-L-threonine + 2-Oxoglutarate <=> 2-Oxo-3-hydroxy-4-phosphobutanoate + L-Glutamate (R05085, EC 2.6.1.52). Catalysed by phosphoserine aminotransferase: GLAREA_01038.
- Pyridoxine phosphate <=> Pyridoxal phosphate. Pyridoxine phosphate + Oxygen <=> Hydrogen peroxide + Pyridoxal phosphate (R00278, EC 1.4.3.5). Catalysed by pyridoxamine 5'-phosphate oxidase: GLAREA_08198, GLAREA_10524.
- D-Galactonate <=> 2-Dehydro-3-deoxy-D-galactonate. D-Galactonate <=> 2-Dehydro-3-deoxy-D-galactonate + H2O (R03033, EC 4.2.1.6). Catalysed by galactonate dehydratase: GLAREA_03775.
- L-Tryptophan <=> Tryptamine. L-Tryptophan <=> Tryptamine + CO2 (R00685, EC 4.1.1.105, 4.1.1.28). Catalysed by aromatic-L-amino-acid/L-tryptophan decarboxylase: GLAREA_08319.
- 2-trans,6-trans-Farnesal <=> Farnesoic acid. 2-trans,6-trans-Farnesal + NAD+ + H2O <=> Farnesoic acid + NADH + H+ (R08146, EC 1.2.1.3). Catalysed by aldehyde dehydrogenase (NAD+): GLAREA_01562, GLAREA_03708, GLAREA_08114, GLAREA_08697, GLAREA_12896.
- 5,6-Dihydrouracil <=> 3-Ureidopropionate. 5,6-Dihydrouracil + H2O <=> 3-Ureidopropionate (R02269, EC 3.5.2.2). Catalysed by dihydropyrimidinase: GLAREA_06552, GLAREA_08802.
- (R)-5,6-Dihydrothymine <=> (R)-3-Ureidoisobutyrate. (R)-5,6-Dihydrothymine + H2O <=> (R)-3-Ureidoisobutyrate (R03055, EC 3.5.2.2). Catalysed by dihydropyrimidinase: GLAREA_06552, GLAREA_08802.
- Maleic acid <=> Fumarate (R01087, EC 5.2.1.1). Catalysed by maleate isomerase: GLAREA_08690.
- L-Threonine <=> 2-Oxobutanoate. L-Threonine <=> 2-Oxobutanoate + Ammonia (R00996, EC 4.3.1.19). Catalysed by threonine dehydratase: GLAREA_04517, GLAREA_10567; L-serine/L-threonine ammonia-lyase: GLAREA_07336.
- L-Cystathionine <=> L-Cysteine. L-Cystathionine + H2O <=> L-Cysteine + Ammonia + 2-Oxobutanoate (R01001, EC 4.4.1.1). Catalysed by cystathionine gamma-lyase: GLAREA_05647.
- L-Tyrosine <=> Tyramine. L-Tyrosine <=> Tyramine + CO2 (R00736, EC 4.1.1.28). Catalysed by aromatic-L-amino-acid/L-tryptophan decarboxylase: GLAREA_08319.
- Chanoclavine-I aldehyde <=> Dihydrochanoclavine-I aldehyde. Dihydrochanoclavine-I aldehyde + NADP+ <=> Chanoclavine-I aldehyde + NADPH + H+ (R12090, EC 1.3.1.100). Catalysed by chanoclavine-I aldehyde reductase: GLAREA_05926.
- 6,8-Dimethyl-6,7-didehydroergoline <=> Festuclavine. Festuclavine + NAD+ <=> 6,8-Dimethyl-6,7-didehydroergoline + NADH + H+ (R10163, EC 1.5.1.44). Catalysed by festuclavine dehydrogenase: GLAREA_05927.
- Ammonia <=> L-Glutamine. ATP + L-Glutamate + Ammonia <=> ADP + Orthophosphate + L-Glutamine (R00253, EC 6.3.1.2). Catalysed by glutamine synthetase: GLAREA_00515, GLAREA_02627.
- (2R)-3-Sulfolactate <=> 3-Sulfopyruvate. (2R)-3-Sulfolactate + NAD+ <=> 3-Sulfopyruvate + NADH + H+ (R07136, EC 1.1.1.37). Catalysed by malate dehydrogenase: GLAREA_09348, GLAREA_10284.
- O-Phospho-L-homoserine <=> L-Threonine. O-Phospho-L-homoserine + H2O <=> L-Threonine + Orthophosphate (R01466, EC 4.2.3.1). Catalysed by threonine synthase: GLAREA_02516.
- (GlcNAc)2 (Man)5 (Asn)1 => (GlcNAc)2 (Man)9 (Asn)1. GDP-D-mannose + G10694 <=> GDP + G01813 (R08599, EC 2.4.1.232). Catalysed by alpha 1,6-mannosyltransferase: GLAREA_05012, GLAREA_05067, GLAREA_10699.
- N-Acetyl-alpha-D-galactosamine 1-phosphate <=> UDP-N-acetyl-D-galactosamine. UTP + N-Acetyl-alpha-D-galactosamine 1-phosphate <=> Diphosphate + UDP-N-acetyl-D-galactosamine (R10183, EC 2.7.7.83). Catalysed by UDP-N-acetylglucosamine/UDP-N-acetylgalactosamine diphosphorylase: GLAREA_08422.
- Lycopene <=> gamma-Carotene (R05341, EC 5.5.1.19). Catalysed by 15-cis-phytoene synthase / lycopene beta-cyclase: GLAREA_08044.
- Testosterone <=> Dihydrotestosterone. Dihydrotestosterone + NADP+ <=> Testosterone + NADPH + H+ (R02497, EC 1.3.1.22). Catalysed by 3-oxo-5-alpha-steroid 4-dehydrogenase 3 / polyprenol reductase: GLAREA_05521.
- 1D-myo-Inositol 3-phosphate <=> myo-Inositol. 1D-myo-Inositol 3-phosphate + H2O <=> myo-Inositol + Orthophosphate (R01187, EC 3.1.3.25). Catalysed by myo-inositol-1(or 4)-monophosphatase: GLAREA_07982, GLAREA_11528.
- N4-Acetylaminobutanal <=> 4-Acetamidobutanoate. N4-Acetylaminobutanal + NAD+ + H2O <=> 4-Acetamidobutanoate + NADH + H+ (R05050, EC 1.2.1.3). Catalysed by aldehyde dehydrogenase (NAD+): GLAREA_01562, GLAREA_03708, GLAREA_08114, GLAREA_08697, GLAREA_12896.
- 5-Hydroxy-L-tryptophan <=> Serotonin. 5-Hydroxy-L-tryptophan <=> Serotonin + CO2 (R02701, EC 4.1.1.28). Catalysed by aromatic-L-amino-acid/L-tryptophan decarboxylase: GLAREA_08319.
- (S)-Malate <=> Pyruvate + CO2. (S)-Malate + NADP+ <=> Pyruvate + CO2 + NADPH + H+ (R00216, EC 1.1.1.40). Catalysed by malate dehydrogenase (oxaloacetate-decarboxylating)(NADP+): GLAREA_06238, GLAREA_07146.
- D-erythro-3-Methylmalate <=> 2-Oxobutanoate. 2-Oxobutanoate + CO2 + NADH + H+ <=> D-erythro-3-Methylmalate + NAD+ (R00994, EC 1.1.1.85). Catalysed by 3-isopropylmalate dehydrogenase: GLAREA_10038, GLAREA_10812.
- [Lipoyl-carrier protein E2]-N6-octanoyl-L-lysine <=> Enzyme N6-(dihydrolipoyl)lysine. [Lipoyl-carrier protein E2]-N6-octanoyl-L-lysine + [Fe-S] cluster scaffold protein carrying a [4Fe-4S]2+ cluster + 2 S-Adenosyl-L-methionine + 2 Reduced [2Fe-2S] ferredoxin + 8 H+ <=> Enzyme N6-(dihydrolipoyl)lysine + [Fe-S] cluster scaffold protein + 2 Hydrogen sulfide + 4 Fe2+ + 2 L-Methionine + 2 5'-Deoxyadenosine + 2 Oxidized [2Fe-2S] ferredoxin (R12423, EC 2.8.1.8). Catalysed by lipoyl synthase: GLAREA_12208.
- 2,5-Dioxopentanoate <=> 2-Oxoglutarate. 2,5-Dioxopentanoate + NADP+ + H2O <=> 2-Oxoglutarate + NADPH + H+ (R00264, EC 1.2.1.3). Catalysed by aldehyde dehydrogenase (NAD+): GLAREA_01562, GLAREA_03708, GLAREA_08114, GLAREA_08697, GLAREA_12896.
- 5-(2-Hydroxyethyl)-4-methylthiazole <=> 4-Methyl-5-(2-phosphooxyethyl)thiazole. ATP + 5-(2-Hydroxyethyl)-4-methylthiazole <=> ADP + 4-Methyl-5-(2-phosphooxyethyl)thiazole (R04448, EC 2.7.1.50). Catalysed by thiamine-phosphate diphosphorylase / hydroxyethylthiazole kinase: GLAREA_11575.
- 4-Amino-5-hydroxymethyl-2-methylpyrimidine <=> 4-Amino-2-methyl-5-(phosphooxymethyl)pyrimidine. ATP + 4-Amino-5-hydroxymethyl-2-methylpyrimidine <=> ADP + 4-Amino-2-methyl-5-(phosphooxymethyl)pyrimidine (R03471, EC 2.7.1.49). Catalysed by hydroxymethylpyrimidine/phosphomethylpyrimidine kinase / thiaminase: GLAREA_06915.
- 4-Amino-5-hydroxymethyl-2-methylpyrimidine diphosphate + 4-Methyl-5-(2-phosphooxyethyl)thiazole <=> Thiamin monophosphate. 4-Amino-5-hydroxymethyl-2-methylpyrimidine diphosphate + 4-Methyl-5-(2-phosphooxyethyl)thiazole <=> Diphosphate + Thiamin monophosphate (R03223, EC 2.5.1.3). Catalysed by thiamine-phosphate diphosphorylase / hydroxyethylthiazole kinase: GLAREA_11575.
- gamma-Carotene <=> beta-Carotene (R03824, EC 5.5.1.19). Catalysed by 15-cis-phytoene synthase / lycopene beta-cyclase: GLAREA_08044.
- S-Adenosyl-L-methionine <=> 1-Aminocyclopropane-1-carboxylate. S-Adenosyl-L-methionine <=> 1-Aminocyclopropane-1-carboxylate + 5'-Methylthioadenosine (R00179, EC 4.4.1.14). Catalysed by 1-aminocyclopropane-1-carboxylate synthase: GLAREA_13015.
- 1D-myo-Inositol 1,3,4,6-tetrakisphosphate <=> 1D-myo-Inositol 1,3,4,5,6-pentakisphosphate. ATP + 1D-myo-Inositol 1,3,4,6-tetrakisphosphate <=> ADP + 1D-myo-Inositol 1,3,4,5,6-pentakisphosphate (R03478, EC 2.7.1.140). Catalysed by inositol-polyphosphate multikinase: GLAREA_01869.
- 1D-myo-Inositol 1,3,4,5,6-pentakisphosphate <=> Phytic acid. Phytic acid + ADP <=> 1D-myo-Inositol 1,3,4,5,6-pentakisphosphate + ATP (R05202, EC 2.7.1.158). Catalysed by inositol-pentakisphosphate 2-kinase: GLAREA_12448.
- Malonyl-CoA <=> 6-Methylsalicylate. Acetyl-CoA + 3 Malonyl-CoA + NADPH + H+ <=> 6-Methylsalicylate + 4 CoA + 3 CO2 + NADP+ + H2O (R07253, EC 2.3.1.165). Catalysed by 6-methylsalicylic acid synthase: GLAREA_12216.
- L-Arogenate <=> L-Phenylalanine. L-Arogenate <=> L-Phenylalanine + H2O + CO2 (R00691, EC 4.2.1.51). Catalysed by prephenate dehydratase: GLAREA_04805.
- L-Glutamate 5-semialdehyde <=> L-Glutamate. L-Glutamate 5-semialdehyde + NADP+ + H2O <=> L-Glutamate + NADPH + H+ (R13148, EC 1.2.1.88). Catalysed by 1-pyrroline-5-carboxylate dehydrogenase: GLAREA_08831.
- myo-Inositol <=> D-Glucuronate. myo-Inositol + Oxygen <=> D-Glucuronate + H2O (R01184, EC 1.13.99.1). Catalysed by inositol oxygenase: GLAREA_00284.
- O-Acetyl-L-serine + Hydrogen sulfide <=> L-Cysteine. O-Acetyl-L-serine + Hydrogen sulfide <=> L-Cysteine + Acetate (R00897, EC 2.5.1.47). Catalysed by cysteine synthase: GLAREA_06840, GLAREA_08375; O-acetylhomoserine/O-acetylserine sulfhydrylase: GLAREA_03850, GLAREA_09554.
- N-Acylsphingosine <=> Glucosylceramide. UDP-glucose + N-Acylsphingosine <=> UDP + Glucosylceramide (R01497, EC 2.4.1.80). Catalysed by ceramide glucosyltransferase: GLAREA_06346.
- Betaine aldehyde <=> Betaine. Betaine aldehyde + NAD+ + H2O <=> Betaine + NADH + 2 H+ (R02565, EC 1.2.1.8). Catalysed by betaine-aldehyde dehydrogenase: GLAREA_00706.
- Betaine aldehyde <=> Betaine. Betaine aldehyde + NADP+ + H2O <=> Betaine + NADPH + 2 H+ (R02566, EC 1.2.1.8). Catalysed by betaine-aldehyde dehydrogenase: GLAREA_00706.
- UDP-alpha-D-galactose <=> UDP-alpha-D-galactofuranose (R00505, EC 5.4.99.9). Catalysed by UDP-galactopyranose mutase: GLAREA_07738.
- Hexadecanoic acid <=> Palmitoyl-CoA. ATP + Hexadecanoic acid + CoA <=> AMP + Palmitoyl-CoA + Diphosphate (R01280, EC 6.2.1.3). Catalysed by long-chain-fatty-acid---CoA ligase: GLAREA_03869, GLAREA_10938, GLAREA_12631.
- Ubiquinone + NADH + H+ => Ubiquinol + NAD+. Ubiquinone + NADH + H+ + 4 H+ <=> Ubiquinol + NAD+ + 4 H+ (R11945, EC 7.1.1.2). Catalysed by NADH dehydrogenase (ubiquinone) Fe-S protein 1: GLAREA_09073; NADH dehydrogenase (ubiquinone) Fe-S protein 2: GLAREA_00802; NADH dehydrogenase (ubiquinone) Fe-S protein 3: GLAREA_02569; NADH dehydrogenase (ubiquinone) Fe-S protein 7: GLAREA_10215; NADH dehydrogenase (ubiquinone) Fe-S protein 8: GLAREA_02873; NADH dehydrogenase (ubiquinone) flavoprotein 1: GLAREA_04552; NADH dehydrogenase (ubiquinone) flavoprotein 2: GLAREA_04381.
- Ubiquinone + Succinate <=> Ubiquinol + Fumarate (R13223, EC 1.3.5.1). Catalysed by succinate dehydrogenase (ubiquinone) flavoprotein subunit: GLAREA_05732, GLAREA_12805; succinate dehydrogenase (ubiquinone) iron-sulfur subunit: GLAREA_04970.
- D-Ribose 5-phosphate <=> 5-Phospho-alpha-D-ribose 1-diphosphate. ATP + D-Ribose 5-phosphate <=> AMP + 5-Phospho-alpha-D-ribose 1-diphosphate (R01049, EC 2.7.6.1). Catalysed by ribose-phosphate pyrophosphokinase: GLAREA_00561, GLAREA_03533, GLAREA_11533.
- (Glc)3 (GlcNAc)2 (Man)9 (PP-Dol)1 + Protein asparagine <=> Dolichyl diphosphate + (Glc)3 (GlcNAc)2 (Man)9 (Asn)1. Protein asparagine + G00008 <=> Dolichyl diphosphate + G00009 (R05976, EC 2.4.99.18). Catalysed by dolichyl-diphosphooligosaccharide---protein glycosyltransferase subunit 4: GLAREA_01588; dolichyl-diphosphooligosaccharide---protein glycosyltransferase: GLAREA_05705; dolichyl-diphosphooligosaccharide---protein glycosyltransferase subunit 1 (ribophorin I): GLAREA_02281; dolichyl-diphosphooligosaccharide---protein glycosyltransferase subunit 2 (ribophorin II): GLAREA_11000; dolichyl-diphosphooligosaccharide---protein glycosyltransferase subunit DAD1/OST2: GLAREA_00784; dolichyl-diphosphooligosaccharide---protein glycosyltransferase subunit 3/6: GLAREA_04627; dolichyl-diphosphooligosaccharide---protein glycosyltransferase subunit DDOST/WBP1: GLAREA_09076.
- ADP + Orthophosphate <=> ATP + H2O. ATP + H2O <=> ADP + Orthophosphate (R00086, EC 3.6.1.5). Catalysed by Golgi apyrase: GLAREA_10643.
- D-Ribose 5-phosphate + D-Glyceraldehyde 3-phosphate + L-Glutamine <=> Pyridoxal phosphate. D-Ribose 5-phosphate + D-Glyceraldehyde 3-phosphate + L-Glutamine <=> Pyridoxal phosphate + L-Glutamate + 3 H2O + Orthophosphate (R10089, EC 4.3.3.6). Catalysed by pyridoxal 5'-phosphate synthase pdxS subunit: GLAREA_07081; pyridoxal 5'-phosphate synthase pdxT subunit: GLAREA_09825.
- 2-Oxoadipate <=> Glutaryl-CoA. 2-Oxoadipate + CoA + NAD+ <=> Glutaryl-CoA + CO2 + NADH + H+ (R01933, EC 1.2.1.-). Catalysed by dihydrolipoyl dehydrogenase: GLAREA_12425; 2-oxoglutarate dehydrogenase E2 component (dihydrolipoamide succinyltransferase): GLAREA_10242.
- 3-Dehydroshikimate <=> 3,4-Dihydroxybenzoate. 3-Dehydroshikimate <=> 3,4-Dihydroxybenzoate + H2O (R01627, EC 4.2.1.118). Catalysed by 3-dehydroshikimate dehydratase: GLAREA_09761, GLAREA_11529.
- N5-Hydroxy-L-ornithine <=> N5-Acetyl-N5-hydroxy-L-ornithine. N5-Hydroxy-L-ornithine + Acetyl-CoA <=> N5-Acetyl-N5-hydroxy-L-ornithine + CoA (R13749, EC 2.3.1.-). Catalysed by N5-hydroxyornithine acetyltransferase: GLAREA_07365.
- Malonyl-[acyl-carrier protein] + Hexadecanoyl-[acp] <=> 3-Oxostearoyl-[acp]. Hexadecanoyl-[acp] + Malonyl-[acyl-carrier protein] <=> 3-Oxostearoyl-[acp] + Acyl-carrier protein + CO2 (R07762, EC 2.3.1.179, 2.3.1.199). Catalysed by 3-oxoacyl-[acyl-carrier-protein] synthase II: GLAREA_06101; fatty acid elongase 3: GLAREA_03309, GLAREA_11697.
- 3-Oxostearoyl-[acp] <=> (3R)-3-Hydroxyoctadecanoyl-[acyl-carrier protein]. 3-Oxostearoyl-[acp] + NADPH + H+ <=> (3R)-3-Hydroxyoctadecanoyl-[acyl-carrier protein] + NADP+ (R07763, EC 1.1.1.100). Catalysed by 3-oxoacyl-[acyl-carrier protein] reductase: GLAREA_02743, GLAREA_04988, GLAREA_06716, GLAREA_10581.
- Octanoic acid <=> [Lipoyl-carrier protein E2]-N6-octanoyl-L-lysine. ATP + Octanoic acid + Lipoyl-carrier protein E2 <=> [Lipoyl-carrier protein E2]-N6-octanoyl-L-lysine + AMP + Diphosphate (R12429, EC 6.3.1.20). Catalysed by lipoate---protein ligase: GLAREA_10521.
- Hexadecanoic acid <=> Palmitoyl-CoA. Palmitoyl-CoA + H2O <=> CoA + Hexadecanoic acid (R01274, EC 3.1.2.22). Catalysed by palmitoyl-protein thioesterase: GLAREA_02336.
- Palmitoyl-CoA + Retinol <=> CoA + Retinyl palmitate (R02367, EC 2.3.1.76). Catalysed by diacylglycerol O-acyltransferase 1: GLAREA_07814.
- Retinol <=> Retinal. Retinol + NAD+ <=> Retinal + NADH + H+ (R02124, EC 1.1.1.1). Catalysed by S-(hydroxymethyl)glutathione dehydrogenase / alcohol dehydrogenase: GLAREA_03363; alcohol dehydrogenase, propanol-preferring: GLAREA_01541, GLAREA_07523, GLAREA_07526.
- Links Retinol and Retinyl ester. Acyl-CoA + Retinol <=> CoA + Retinyl ester (R02366, EC 2.3.1.76). Catalysed by diacylglycerol O-acyltransferase 1: GLAREA_07814.
- 11-cis-Retinol <=> 11-cis-Retinyl palmitate. Palmitoyl-CoA + 11-cis-Retinol <=> CoA + 11-cis-Retinyl palmitate (R08381, EC 2.3.1.76). Catalysed by diacylglycerol O-acyltransferase 1: GLAREA_07814.
- CoA <=> Acyl-carrier protein. CoA + Apo-[acyl-carrier protein] <=> Adenosine 3',5'-bisphosphate + Acyl-carrier protein (R01625, EC 2.7.8.-). Catalysed by 4'-phosphopantetheinyl transferase: GLAREA_12033.
- Hexadecanoyl-[acp] <=> Palmitoyl-CoA. Hexadecanoyl-[acp] + CoA <=> Palmitoyl-CoA + Acyl-carrier protein (R10700, EC 2.3.1.86). Catalysed by fatty acid synthase subunit beta, fungi type: GLAREA_01152, GLAREA_08470.
- Malonyl-CoA <=> Very-long-chain 3-oxoacyl-CoA. Very-long-chain acyl-CoA + Malonyl-CoA <=> Very-long-chain 3-oxoacyl-CoA + CO2 + CoA (R10825, EC 2.3.1.199). Catalysed by fatty acid elongase 3: GLAREA_03309, GLAREA_11697.
- Acetoacetyl-CoA <=> Acetoacetate. Succinyl-CoA + Acetoacetate <=> Succinate + Acetoacetyl-CoA (R00410, EC 2.8.3.5). Catalysed by 3-oxoacid CoA-transferase: GLAREA_02216, GLAREA_04985, GLAREA_07170.
- Acetoacetyl-CoA <=> Acetoacetate. ATP + Acetoacetate + CoA <=> AMP + Diphosphate + Acetoacetyl-CoA (R01357, EC 6.2.1.16). Catalysed by acetoacetyl-CoA synthetase: GLAREA_03089, GLAREA_11396.
- Acetoacetyl-CoA <=> (S)-3-Hydroxybutanoyl-CoA. (S)-3-Hydroxybutanoyl-CoA + NADP+ <=> Acetoacetyl-CoA + NADPH + H+ (R01976, EC 1.1.1.157). Catalysed by 3-hydroxybutyryl-CoA dehydrogenase: GLAREA_00891.
- Episterol <=> 5,7,24(28)-Ergostatrienol. Episterol + 2 Ferrocytochrome b5 + Oxygen + 2 H+ <=> 5,7,24(28)-Ergostatrienol + 2 Ferricytochrome b5 + 2 H2O (R07505). Catalysed by Delta7-sterol 5-desaturase: GLAREA_10324.
- 24-Methylenecholesterol <=> 24-epi-Campesterol. 24-Methylenecholesterol + NADPH + H+ <=> 24-epi-Campesterol + NADP+ (R11096, EC 1.3.1.-). Catalysed by Delta24-sterol reductase: GLAREA_02291, GLAREA_12936.
- Carnosine <=> beta-Alanyl-N(pi)-methyl-L-histidine. S-Adenosyl-L-methionine + Carnosine <=> S-Adenosyl-L-homocysteine + beta-Alanyl-N(pi)-methyl-L-histidine (R02144, EC 2.1.1.22). Catalysed by carnosine N-methyltransferase: GLAREA_05453.
- 3-Oxopropanoate <=> beta-Alanine. beta-Alanine + 2-Oxoglutarate <=> 3-Oxopropanoate + L-Glutamate (R00908, EC 2.6.1.19). Catalysed by 4-aminobutyrate aminotransferase / (S)-3-amino-2-methylpropionate transaminase: GLAREA_11153.
- Methylmalonate <=> (R)-Methylmalonyl-CoA. Methylmalonate + CoA + ATP <=> (R)-Methylmalonyl-CoA + AMP + Diphosphate (R03383, EC 6.2.1.-). Catalysed by malonyl-CoA/methylmalonyl-CoA synthetase: GLAREA_11904.
- Propanoyl-CoA <=> 2-Methylacetoacetyl-CoA. Propanoyl-CoA + Acetyl-CoA <=> CoA + 2-Methylacetoacetyl-CoA (R00927, EC 2.3.1.16). Catalysed by acetyl-CoA acyltransferase 1: GLAREA_00956, GLAREA_01748, GLAREA_07653, GLAREA_09454.
- Propanoyl-CoA <=> Enzyme N6-(S-propyldihydrolipoyl)lysine. Propanoyl-CoA + Enzyme N6-(dihydrolipoyl)lysine <=> CoA + Enzyme N6-(S-propyldihydrolipoyl)lysine (R10998, EC 2.3.1.168). Catalysed by 2-oxoisovalerate dehydrogenase E2 component (dihydrolipoyl transacylase): GLAREA_12336.
- L-Glutamate <=> L-Glutamine. L-Glutamine + H2O <=> L-Glutamate + Ammonia (R00256, EC 6.3.5.5). Catalysed by carbamoyl-phosphate synthase large subunit: GLAREA_00382, GLAREA_00383; carbamoyl-phosphate synthase small subunit: GLAREA_08088; carbamoyl-phosphate synthase / aspartate carbamoyltransferase: GLAREA_10907.
- 2-Oxoglutaramate <=> 2-Oxoglutarate. 2-Oxoglutaramate + H2O <=> 2-Oxoglutarate + Ammonia (R00269, EC 3.5.1.3). Catalysed by omega-amidase: GLAREA_00519.
- 2-Oxoglutarate <=> L-Glutamate. 2 L-Glutamate + NAD+ <=> L-Glutamine + 2-Oxoglutarate + NADH + H+ (R00093, EC 1.4.1.14). Catalysed by glutamate synthase (NADH): GLAREA_03052.
- L-Glutamate <=> (S)-1-Pyrroline-5-carboxylate. (S)-1-Pyrroline-5-carboxylate + NAD+ + 2 H2O <=> L-Glutamate + NADH + H+ (R00707, EC 1.2.1.88). Catalysed by 1-pyrroline-5-carboxylate dehydrogenase: GLAREA_08831.
- 2-Oxoglutarate <=> L-Glutamate. L-Glutamate + NAD+ + H2O <=> 2-Oxoglutarate + Ammonia + NADH + H+ (R00243, EC 1.4.1.2). Catalysed by glutamate dehydrogenase: GLAREA_07127.
- Glycine + 2-Oxoglutarate <=> Glyoxylate + L-Glutamate. Glycine + H2O + Oxygen <=> Glyoxylate + Ammonia + Hydrogen peroxide (R00366, EC 1.4.3.3). Catalysed by D-amino-acid oxidase: GLAREA_00037, GLAREA_09629, GLAREA_09933, GLAREA_12736.
- Glyoxylate <=> (4R)-4-Hydroxy-2-oxoglutarate. (4R)-4-Hydroxy-2-oxoglutarate <=> Pyruvate + Glyoxylate (R00471, EC 4.1.3.16). Catalysed by 4-hydroxy-2-oxoglutarate aldolase: GLAREA_07669.
- (4R)-4-Hydroxy-2-oxoglutarate <=> L-erythro-4-Hydroxyglutamate. L-erythro-4-Hydroxyglutamate + 2-Oxoglutarate <=> (4R)-4-Hydroxy-2-oxoglutarate + L-Glutamate (R05052, EC 2.6.1.1). Catalysed by aspartate aminotransferase, cytoplasmic: GLAREA_04659; aspartate aminotransferase, mitochondrial: GLAREA_09653.
- L-erythro-4-Hydroxyglutamate <=> L-1-Pyrroline-3-hydroxy-5-carboxylate. L-1-Pyrroline-3-hydroxy-5-carboxylate + NAD+ + 2 H2O <=> L-erythro-4-Hydroxyglutamate + NADH + H+ (R04444, EC 1.2.1.88). Catalysed by 1-pyrroline-5-carboxylate dehydrogenase: GLAREA_08831.
- L-erythro-4-Hydroxyglutamate <=> L-1-Pyrroline-3-hydroxy-5-carboxylate. L-1-Pyrroline-3-hydroxy-5-carboxylate + NADP+ + 2 H2O <=> L-erythro-4-Hydroxyglutamate + NADPH + H+ (R04445, EC 1.2.1.88). Catalysed by 1-pyrroline-5-carboxylate dehydrogenase: GLAREA_08831.
- L-erythro-4-Hydroxyglutamate <=> L-4-Hydroxyglutamate semialdehyde. L-erythro-4-Hydroxyglutamate + NADH + H+ <=> L-4-Hydroxyglutamate semialdehyde + NAD+ + H2O (R05051, EC 1.2.1.88). Catalysed by 1-pyrroline-5-carboxylate dehydrogenase: GLAREA_08831.
- L-Serine + Glyoxylate <=> Glycine + Hydroxypyruvate. L-Serine + Pyruvate <=> Hydroxypyruvate + L-Alanine (R00585, EC 2.6.1.51). Catalysed by alanine-glyoxylate transaminase / serine-glyoxylate transaminase / serine-pyruvate transaminase: GLAREA_00608.
- Pyridoxine <=> Pyridoxine phosphate. ATP + Pyridoxine <=> ADP + Pyridoxine phosphate (R01909, EC 2.7.1.35). Catalysed by pyridoxine kinase: GLAREA_00333.
- Glycine <=> L-Threonine. L-Threonine <=> Glycine + Acetaldehyde (R00751, EC 4.1.2.48). Catalysed by threonine aldolase: GLAREA_12251.
- alpha-Aminopropiononitrile <=> Alanine. alpha-Aminopropiononitrile + 2 H2O <=> Alanine + Ammonia (R03542, EC 3.5.5.1). Catalysed by nitrilase: GLAREA_02924, GLAREA_10501.
- gamma-Amino-gamma-cyanobutanoate <=> Glutamate. gamma-Amino-gamma-cyanobutanoate + 2 H2O <=> Glutamate + Ammonia (R01887, EC 3.5.5.1). Catalysed by nitrilase: GLAREA_02924, GLAREA_10501.
- Pyruvate <=> (S)-Lactate. (S)-Lactate + 2 Ferricytochrome c <=> Pyruvate + 2 Ferrocytochrome c + 2 H+ (R00196, EC 1.1.2.3). Catalysed by L-lactate dehydrogenase (cytochrome): GLAREA_04829, GLAREA_08323, GLAREA_12823.
- Acetate <=> Acetyl-CoA. Acetyl-CoA + H2O <=> CoA + Acetate (R00227, EC 3.1.2.1). Catalysed by acetyl-CoA hydrolase: GLAREA_08985.
- Acetate <=> Acetyl adenylate. ATP + Acetate <=> Diphosphate + Acetyl adenylate (R00316, EC 6.2.1.1). Catalysed by acetyl-CoA synthetase: GLAREA_03609.
- Acetyl adenylate <=> Acetyl-CoA. Acetyl adenylate + CoA <=> AMP + Acetyl-CoA (R00236, EC 6.2.1.1). Catalysed by acetyl-CoA synthetase: GLAREA_03609.
- Acetaldehyde <=> Acetate. Acetaldehyde + NAD+ + H2O <=> Acetate + NADH + H+ (R00710, EC 1.2.1.3). Catalysed by aldehyde dehydrogenase (NAD+): GLAREA_01562, GLAREA_03708, GLAREA_08114, GLAREA_08697, GLAREA_12896.
- Pyruvate <=> (R)-Lactate. (R)-Lactate + 2 Ferricytochrome c <=> Pyruvate + 2 Ferrocytochrome c + 2 H+ (R00197, EC 1.1.2.4). Catalysed by D-lactate dehydrogenase (cytochrome): GLAREA_02237, GLAREA_08144, GLAREA_11176.
- Acetyl phosphate <=> Acetate. Acetyl phosphate + H2O <=> Acetate + Orthophosphate (R00317, EC 3.6.1.7). Catalysed by acylphosphatase: GLAREA_09450.
- Pyruvate <=> Acetyl-CoA. Pyruvate + CoA + NAD+ <=> Acetyl-CoA + CO2 + NADH + H+ (R00209, EC 1.2.1.104). Catalysed by pyruvate dehydrogenase E1 component subunit alpha: GLAREA_12506; pyruvate dehydrogenase E1 component subunit beta: GLAREA_10756; dihydrolipoyl dehydrogenase: GLAREA_12425; pyruvate dehydrogenase E2 component (dihydrolipoyllysine-residue acetyltransferase): GLAREA_08239.
- Pyruvate <=> L-Cysteine. L-Cysteine + H2O <=> Hydrogen sulfide + Pyruvate + Ammonia (R00782, EC 4.4.1.1, 4.4.1.13). Catalysed by cystathionine gamma-lyase: GLAREA_05647; cysteine-S-conjugate beta-lyase: GLAREA_04056.
- L-Cystine <=> Thiocysteine. L-Cystine + H2O <=> Pyruvate + Ammonia + Thiocysteine (R02408, EC 4.4.1.1, 4.4.1.13). Catalysed by cystathionine gamma-lyase: GLAREA_05647; cysteine-S-conjugate beta-lyase: GLAREA_04056.
